Cardiolipin Biosynthesis CL(10:0/14:0/20:0/a-21:0) (SMP0177570, PW179262)

Organism: Homo sapiens
Category: Metabolite Pathway / Metabolic

Summary
Cardiolipin (CL) is an important component of the inner mitochondrial membrane where it constitutes about 20% of the total lipid composition. It is essential for the optimal function of numerous enzymes that are involved in mitochondrial energy metabolism (Wikipedia). Cardiolipin biosynthesis occurs mainly in the mitochondria, but there also exists an alternative synthesis route for CDP-diacylglycerol that takes place in the endoplasmic reticulum. This second route may supplement this pathway. All membrane-localized enzymes are coloured dark green in the image. First, dihydroxyacetone phosphate (or glycerone phosphate) from glycolysis is used by the cytosolic enzyme glycerol-3-phosphate dehydrogenase [NAD(+)] to synthesize sn-glycerol 3-phosphate. Second, the mitochondrial outer membrane enzyme glycerol-3-phosphate acyltransferase esterifies an acyl-group to the sn-1 position of sn-glycerol 3-phosphate to form 1-acyl-sn-glycerol 3-phosphate (lysophosphatidic acid or LPA). Third, the enzyme 1-acyl-sn-glycerol-3-phosphate acyltransferase converts LPA into phosphatidic acid (PA or 1,2-diacyl-sn-glycerol 3-phosphate) by esterifying an acyl-group to the sn-2 position of the glycerol backbone. PA is then transferred to the inner mitochondrial membrane to continue cardiolipin synthesis. Fourth, magnesium-dependent phosphatidate cytidylyltransferase catalyzes the conversion of PA into CDP-diacylglycerol. Fifth, CDP-diacylglycerol--glycerol-3-phosphate 3-phosphatidyltransferase synthesizes phosphatidylglycerophosphate (PGP). Sixth, phosphatidylglycerophosphatase and protein-tyrosine phosphatase dephosphorylates PGP to form phosphatidylglycerol (PG). Last, cardiolipin synthase catalyzes the synthesis of cardiolipin by transferring a phosphatidyl group from a second CDP-diacylglycerol to PG. It requires a divalent metal cation cofactor.

References
PMID 16678169, PMID 21173190, PMID 22409430, PMID 16460752, PMID 24549054, PMID 7772607, PMID 14702039, PMID 17974005